A KEGG organism pathway
Organism: Staphylococcus aureus subsp. aureus JKD6159 (CA-MRSA) (Prokaryotes > Bacteria > Bacilli > Staphylococcus)
Genes are placed on KEGG's reference pathway by orthology. The organism may not use every step.

Reactions
Glutaryl-CoA => Crotonoyl-CoA. Glutaryl-CoA + Electron-transferring flavoprotein <=> Crotonoyl-CoA + Reduced electron-transferring flavoprotein + CO2 (R02488, EC 1.3.8.6). Catalysed by glutaryl-CoA dehydrogenase: SAA6159_00207.
Acetoacetyl-CoA => Acetyl-CoA. 2 Acetyl-CoA <=> CoA + Acetoacetyl-CoA (R00238, EC 2.3.1.9). Catalysed by acetyl-CoA C-acetyltransferase: SAA6159_00328, SAA6159_00529.
[Dihydrolipoyllysine-residue succinyltransferase] S-glutaryldihydrolipoyllysine => Glutaryl-CoA. Glutaryl-CoA + Enzyme N6-(dihydrolipoyl)lysine <=> CoA + [Dihydrolipoyllysine-residue succinyltransferase] S-glutaryldihydrolipoyllysine (R02571, EC 2.3.1.61). Catalysed by 2-oxoglutarate dehydrogenase E2 component (dihydrolipoamide succinyltransferase): sucB (SAA6159_01279).
Enzyme N6-(dihydrolipoyl)lysine => Enzyme N6-(lipoyl)lysine. Enzyme N6-(dihydrolipoyl)lysine + NAD+ <=> Enzyme N6-(lipoyl)lysine + NADH + H+ (R07618, EC 1.8.1.4). Catalysed by dihydrolipoyl dehydrogenase: lpdA (SAA6159_00952), lpdA (SAA6159_01454).
D-Lysine <=> 6-Amino-2-oxohexanoate. D-Lysine + 2-Oxo acid <=> 6-Amino-2-oxohexanoate + D-Amino acid (R02851, EC 2.6.1.21). Catalysed by D-alanine transaminase: dat (SAA6159_01673).
4-Trimethylammoniobutanal => 4-Trimethylammoniobutanoate. 4-Trimethylammoniobutanal + NAD+ + H2O <=> 4-Trimethylammoniobutanoate + NADH + H+ (R03283, EC 1.2.1.3). Catalysed by aldehyde dehydrogenase (NAD+): SAA6159_00151, SAA6159_02036.

This pathway is Lysine degradation - Staphylococcus aureus subsp. aureus JKD6159 (CA-MRSA).
KEGG pathway suj00310
Class: Metabolism > Amino acid metabolism
